A KEGG organism pathway
Organism: Numida meleagris (helmeted guineafowl) (Eukaryotes > Animals > Birds > Galliformes)
Genes are placed on KEGG's reference pathway by orthology. The organism may not use every step.

## Reaction sequence 1
(1) beta-D-Glucose 6-phosphate <=> D-Glucono-1,5-lactone 6-phosphate. beta-D-Glucose 6-phosphate + NADP+ <=> D-Glucono-1,5-lactone 6-phosphate + NADPH + H+ (R02736, EC 1.1.1.363, 1.1.1.49). Catalysed by hexose-6-phosphate dehydrogenase: H6PD (110408549).
(2) D-Glucono-1,5-lactone 6-phosphate <=> 6-Phospho-D-gluconate. D-Glucono-1,5-lactone 6-phosphate + H2O <=> 6-Phospho-D-gluconate (R02035, EC 3.1.1.31). Catalysed by 6-phosphogluconolactonase: PGLS (110391057).
(3) 6-Phospho-D-gluconate <=> D-Ribulose 5-phosphate. 6-Phospho-D-gluconate + NADP+ <=> D-Ribulose 5-phosphate + CO2 + NADPH + H+ (R01528, EC 1.1.1.44). Catalysed by 6-phosphogluconate dehydrogenase: PGD (110386969). Alternatively: 6-Phospho-D-gluconate + NAD+ <=> D-Ribulose 5-phosphate + CO2 + NADH + H+ (R10221, EC 1.1.1.343). Catalysed by 6-phosphogluconate dehydrogenase: PGD.
(4) D-Ribulose 5-phosphate <=> D-Xylulose 5-phosphate (R01529, EC 5.1.3.1). Catalysed by ribulose-phosphate 3-epimerase: RPE (110399226).
(5) From the product of step 3: D-Ribulose 5-phosphate <=> D-Ribose 5-phosphate. D-Ribose 5-phosphate <=> D-Ribulose 5-phosphate (R01056, EC 5.3.1.6). Catalysed by ribose 5-phosphate isomerase A: RPIA (110397615).
(6) D-Ribose 5-phosphate + D-Xylulose 5-phosphate <=> Sedoheptulose 7-phosphate + D-Glyceraldehyde 3-phosphate. Sedoheptulose 7-phosphate + D-Glyceraldehyde 3-phosphate <=> D-Ribose 5-phosphate + D-Xylulose 5-phosphate (R01641, EC 2.2.1.1). Catalysed by transketolase: TKT (110404685).
(7) Sedoheptulose 7-phosphate + D-Glyceraldehyde 3-phosphate <=> D-Erythrose 4-phosphate + D-Fructose 6-phosphate (R08575, EC 2.2.1.2). Catalysed by transaldolase: TALDO1 (110401920).
(8) D-Erythrose 4-phosphate + D-Xylulose 5-phosphate <=> D-Fructose 6-phosphate + D-Glyceraldehyde 3-phosphate. D-Fructose 6-phosphate + D-Glyceraldehyde 3-phosphate <=> D-Erythrose 4-phosphate + D-Xylulose 5-phosphate (R01067, EC 2.2.1.1). Catalysed by transketolase: TKT.
(9) D-Fructose 6-phosphate <=> alpha-D-Glucose 6-phosphate. alpha-D-Glucose 6-phosphate <=> D-Fructose 6-phosphate (R13199, EC 5.3.1.9). Catalysed by glucose-6-phosphate isomerase: GPI (110404446).
(10) alpha-D-Glucose 6-phosphate <=> beta-D-Glucose 6-phosphate (R02739, EC 5.3.1.9). Catalysed by glucose-6-phosphate isomerase: GPI.

## Reaction sequence 2 (genes listed for only part of it)
(1) CO2 + D-Ribulose 1,5-bisphosphate <=> 3-Phospho-D-glycerate. Reaction R00024. No gene is listed for this step.
(2) 3-Phospho-D-glycerate <=> 3-Phospho-D-glyceroyl phosphate. ATP + 3-Phospho-D-glycerate <=> ADP + 3-Phospho-D-glyceroyl phosphate (R01512, EC 2.7.2.3). Catalysed by phosphoglycerate kinase: PGK1 (110402983).
(3) 3-Phospho-D-glyceroyl phosphate <=> D-Glyceraldehyde 3-phosphate. D-Glyceraldehyde 3-phosphate + Orthophosphate + NAD+ <=> 3-Phospho-D-glyceroyl phosphate + NADH + H+ (R01061, EC 1.2.1.12). Catalysed by glyceraldehyde 3-phosphate dehydrogenase (phosphorylating): GAPDH (110398687).
(4) D-Glyceraldehyde 3-phosphate <=> Glycerone phosphate (R01015, EC 5.3.1.1). Catalysed by triosephosphate isomerase (TIM): TPI1 (110398360).
(5) D-Glyceraldehyde 3-phosphate + Glycerone phosphate <=> D-Fructose 1,6-bisphosphate. D-Fructose 1,6-bisphosphate <=> Glycerone phosphate + D-Glyceraldehyde 3-phosphate (R01068, EC 4.1.2.13). Catalysed by fructose-bisphosphate aldolase, class I: ALDOB (110389653), ALDOC (110407686).
(6) D-Fructose 1,6-bisphosphate <=> D-Fructose 6-phosphate. D-Fructose 1,6-bisphosphate + H2O <=> D-Fructose 6-phosphate + Orthophosphate (R00762, EC 3.1.3.11). Catalysed by fructose-1,6-bisphosphatase I: 110390078, 110390208.
(7) D-Fructose 6-phosphate + D-Glyceraldehyde 3-phosphate <=> D-Erythrose 4-phosphate + D-Xylulose 5-phosphate. Reaction R01067 (TKT), as in step 8 of reaction sequence 1.
(8) D-Erythrose 4-phosphate + Glycerone phosphate <=> Sedoheptulose 1,7-bisphosphate. Sedoheptulose 1,7-bisphosphate <=> Glycerone phosphate + D-Erythrose 4-phosphate (R01829, EC 4.1.2.13). Catalysed by fructose-bisphosphate aldolase, class I: ALDOB, ALDOC.
(9) From the product of step 7: D-Erythrose 4-phosphate + D-Fructose 6-phosphate <=> Sedoheptulose 7-phosphate + D-Glyceraldehyde 3-phosphate. Reaction R08575 (TALDO1), as in step 7 of reaction sequence 1.
(10) From the product of step 8: Sedoheptulose 1,7-bisphosphate <=> Sedoheptulose 7-phosphate. Reaction R01845. No gene is listed for this step.
(11) Sedoheptulose 7-phosphate + D-Glyceraldehyde 3-phosphate <=> D-Ribose 5-phosphate + D-Xylulose 5-phosphate. Reaction R01641 (TKT), as in step 6 of reaction sequence 1.
(12) D-Ribose 5-phosphate <=> D-Ribulose 5-phosphate. Reaction R01056 (RPIA), as in step 5 of reaction sequence 1.
(13) From the product of step 11: D-Xylulose 5-phosphate <=> D-Ribulose 5-phosphate. Reaction R01529 (RPE), as in step 4 of reaction sequence 1.
(14) D-Ribulose 5-phosphate <=> D-Ribulose 1,5-bisphosphate. Reaction R01523. No gene is listed for this step.

## Further reactions
Acetyl-CoA <=> Malonyl-CoA. ATP + Acetyl-CoA + HCO3- <=> ADP + Orthophosphate + Malonyl-CoA (R00742, EC 6.4.1.2). Catalysed by acetyl-CoA carboxylase / biotin carboxylase 2: ACACB (110406566); acetyl-CoA carboxylase / biotin carboxylase 1: ACACA (110407726).
3-Hydroxypropionyl-CoA <=> Propenoyl-CoA. 3-Hydroxypropionyl-CoA <=> Propenoyl-CoA + H2O (R03045, EC 4.2.1.17). Catalysed by enoyl-CoA hydratase: ECHS1 (110390486); enoyl-CoA hydratase / 3-hydroxyacyl-CoA dehydrogenase / 3,2-trans-enoyl-CoA isomerase: EHHADH (110398159); enoyl-CoA hydratase / long-chain 3-hydroxyacyl-CoA dehydrogenase: HADHA (110397114).
Propanoyl-CoA <=> (S)-Methylmalonyl-CoA. ATP + Propanoyl-CoA + HCO3- <=> ADP + Orthophosphate + (S)-Methylmalonyl-CoA (R01859, EC 6.4.1.3). Catalysed by propionyl-CoA carboxylase alpha subunit: PCCA (110407850); propionyl-CoA carboxylase beta subunit: PCCB (110397767).
(S)-Methylmalonyl-CoA <=> (R)-Methylmalonyl-CoA. (R)-Methylmalonyl-CoA <=> (S)-Methylmalonyl-CoA (R02765, EC 5.1.99.1). Catalysed by methylmalonyl-CoA/ethylmalonyl-CoA epimerase: MCEE (110403859).
(R)-Methylmalonyl-CoA <=> Succinyl-CoA (R00833, EC 5.4.99.2). Catalysed by methylmalonyl-CoA mutase: MMUT (110395255).
Succinate <=> Fumarate. Quinone + Succinate <=> Hydroquinone + Fumarate (R02164, EC 1.3.5.1). Catalysed by succinate dehydrogenase (ubiquinone) flavoprotein subunit: SDHA (110393340); succinate dehydrogenase (ubiquinone) iron-sulfur subunit: SDHB (110408731); succinate dehydrogenase (ubiquinone) cytochrome b560 subunit: SDHC (110387858); succinate dehydrogenase (ubiquinone) membrane anchor subunit: SDHD (110387566).
Fumarate <=> (S)-Malate. (S)-Malate <=> Fumarate + H2O (R01082, EC 4.2.1.2). Catalysed by fumarate hydratase, class II: FH (110393341).
Crotonoyl-CoA <=> (S)-3-Hydroxybutanoyl-CoA. (S)-3-Hydroxybutanoyl-CoA <=> Crotonoyl-CoA + H2O (R03026, EC 4.2.1.17). Catalysed by enoyl-CoA hydratase: ECHS1; enoyl-CoA hydratase / 3-hydroxyacyl-CoA dehydrogenase / 3,2-trans-enoyl-CoA isomerase: EHHADH; enoyl-CoA hydratase / long-chain 3-hydroxyacyl-CoA dehydrogenase: HADHA.
(S)-3-Hydroxybutanoyl-CoA <=> Acetoacetyl-CoA. (S)-3-Hydroxybutanoyl-CoA + NAD+ <=> Acetoacetyl-CoA + NADH + H+ (R01975, EC 1.1.1.35). Catalysed by 3-hydroxyacyl-CoA dehydrogenase: HADH (110398347); enoyl-CoA hydratase / 3-hydroxyacyl-CoA dehydrogenase / 3,2-trans-enoyl-CoA isomerase: EHHADH.
Acetoacetyl-CoA <=> Acetyl-CoA. 2 Acetyl-CoA <=> CoA + Acetoacetyl-CoA (R00238, EC 2.3.1.9). Catalysed by acetyl-CoA C-acetyltransferase: ACAT1 (110389611), ACAT2 (110395868).
Pyruvate <=> Oxaloacetate. ATP + Pyruvate + HCO3- <=> ADP + Orthophosphate + Oxaloacetate (R00344, EC 6.4.1.1). Catalysed by pyruvate carboxylase: PC (110391363).
Oxaloacetate <=> (S)-Malate. (S)-Malate + NAD+ <=> Oxaloacetate + NADH + H+ (R00342, EC 1.1.1.37). Catalysed by malate dehydrogenase: MDH1 (110395788); malate dehydrogenase: MDH2 (110407568).
2-Oxoglutarate <=> Isocitrate. Isocitrate + NADP+ <=> 2-Oxoglutarate + CO2 + NADPH + H+ (R00267, EC 1.1.1.42). Catalysed by isocitrate dehydrogenase: IDH1 (110399624), IDH2 (110403912).
Isocitrate <=> cis-Aconitate. Isocitrate <=> cis-Aconitate + H2O (R01900, EC 4.2.1.3). Catalysed by aconitate hydratase: ACO1 (110389848), ACO2 (110392150).
cis-Aconitate <=> Citrate. Citrate <=> cis-Aconitate + H2O (R01325, EC 4.2.1.3). Catalysed by aconitate hydratase: ACO1, ACO2.
Citrate <=> Acetyl-CoA. ATP + Citrate + CoA <=> ADP + Orthophosphate + Acetyl-CoA + Oxaloacetate (R00352, EC 2.3.3.8). Catalysed by ATP citrate (pro-S)-lyase: ACLY (110388478).
(2S)-Ethylmalonyl-CoA <=> (2R)-Ethylmalonyl-CoA (R09979, EC 5.1.99.1). Catalysed by methylmalonyl-CoA/ethylmalonyl-CoA epimerase: MCEE.
Isocitrate <=> Oxalosuccinate. Isocitrate + NADP+ <=> Oxalosuccinate + NADPH + H+ (R01899, EC 1.1.1.42). Catalysed by isocitrate dehydrogenase: IDH1, IDH2.
Oxalosuccinate <=> 2-Oxoglutarate. Oxalosuccinate <=> 2-Oxoglutarate + CO2 (R00268, EC 1.1.1.42). Catalysed by isocitrate dehydrogenase: IDH1, IDH2.
2-Oxoglutarate <=> L-Glutamate. L-Glutamate + NADP+ + H2O <=> 2-Oxoglutarate + Ammonia + NADPH + H+ (R00248, EC 1.4.1.3). Catalysed by glutamate dehydrogenase (NAD(P)+): GLUD1 (110399889).
Glutaryl-CoA <=> Crotonoyl-CoA. Glutaryl-CoA + Electron-transferring flavoprotein <=> Crotonoyl-CoA + Reduced electron-transferring flavoprotein + CO2 (R02488, EC 1.3.8.6). Catalysed by glutaryl-CoA dehydrogenase: GCDH (110391182).
L-2-Aminoadipate <=> 2-Oxoadipate. L-2-Aminoadipate + 2-Oxoglutarate <=> 2-Oxoadipate + L-Glutamate (R01939, EC 2.6.1.39). Catalysed by kynurenine/2-aminoadipate aminotransferase: AADAT (110398293).
Glycine <=> L-Serine. 5,10-Methylenetetrahydrofolate + Glycine + H2O <=> Tetrahydrofolate + L-Serine (R00945, EC 2.1.2.1). Catalysed by glycine hydroxymethyltransferase: 110391791, SHMT1 (110405616).
L-Serine <=> Hydroxypyruvate. L-Serine + Glyoxylate <=> Hydroxypyruvate + Glycine (R00588, EC 2.6.1.45). Catalysed by alanine-glyoxylate transaminase / serine-glyoxylate transaminase / serine-pyruvate transaminase: AGXT (110398945).
Hydroxypyruvate <=> D-Glycerate. D-Glycerate + NAD+ <=> Hydroxypyruvate + NADH + H+ (R01388, EC 1.1.1.81). Catalysed by glyoxylate/hydroxypyruvate reductase: GRHPR (110389952).
D-Glycerate <=> 2-Phospho-D-glycerate. D-Glycerate + ATP <=> 2-Phospho-D-glycerate + ADP (R08572, EC 2.7.1.165). Catalysed by glycerate 2-kinase: GLYCTK (110404649).
2-Phospho-D-glycerate <=> Phosphoenolpyruvate. 2-Phospho-D-glycerate <=> Phosphoenolpyruvate + H2O (R00658, EC 4.2.1.11). Catalysed by enolase 1/2/3: ENO2 (110398338), ENO1 (110408555).
5-Carboxy-2-pentenoyl-CoA <=> (3S)-3-Hydroxyadipyl-CoA. 5-Carboxy-2-pentenoyl-CoA + H2O <=> (3S)-3-Hydroxyadipyl-CoA (R06942, EC 4.2.1.17). Catalysed by enoyl-CoA hydratase: ECHS1; enoyl-CoA hydratase / 3-hydroxyacyl-CoA dehydrogenase / 3,2-trans-enoyl-CoA isomerase: EHHADH; enoyl-CoA hydratase / long-chain 3-hydroxyacyl-CoA dehydrogenase: HADHA.
(3S)-3-Hydroxyadipyl-CoA <=> 3-Oxoadipyl-CoA. (3S)-3-Hydroxyadipyl-CoA + NAD+ <=> 3-Oxoadipyl-CoA + NADH + H+ (R06941, EC 1.1.1.35). Catalysed by 3-hydroxyacyl-CoA dehydrogenase: HADH; enoyl-CoA hydratase / 3-hydroxyacyl-CoA dehydrogenase / 3,2-trans-enoyl-CoA isomerase: EHHADH.
Oxaloacetate <=> L-Aspartate. L-Aspartate + 2-Oxoglutarate <=> Oxaloacetate + L-Glutamate (R00355, EC 2.6.1.1). Catalysed by aspartate aminotransferase, cytoplasmic: GOT1 (110400149); aspartate aminotransferase, mitochondrial: GOT2 (110404444).
Pyruvate <=> L-Alanine. L-Alanine + 2-Oxoglutarate <=> Pyruvate + L-Glutamate (R00258, EC 2.6.1.2). Catalysed by alanine transaminase: GPT2 (110404243).
Acetate <=> Acetyl-CoA. ATP + Acetate + CoA <=> AMP + Diphosphate + Acetyl-CoA (R00235, EC 6.2.1.1). Catalysed by acetyl-CoA synthetase: ACSS1 (110395628), 110401380, ACSS2 (110408177).
Formate + Tetrahydrofolate <=> 10-Formyltetrahydrofolate. Tetrahydrofolate + Formate + ATP <=> ADP + Orthophosphate + 10-Formyltetrahydrofolate (R00943, EC 6.3.4.3). Catalysed by methylenetetrahydrofolate dehydrogenase (NADP+) / methenyltetrahydrofolate cyclohydrolase / formyltetrahydrofolate synthetase: MTHFD1 (110401467).
10-Formyltetrahydrofolate <=> 5,10-Methenyltetrahydrofolate. 5,10-Methenyltetrahydrofolate + H2O <=> 10-Formyltetrahydrofolate + H+ (R01655, EC 3.5.4.9). Catalysed by methylenetetrahydrofolate dehydrogenase (NADP+) / methenyltetrahydrofolate cyclohydrolase / formyltetrahydrofolate synthetase: MTHFD1.
5,10-Methenyltetrahydrofolate <=> 5,10-Methylenetetrahydrofolate. 5,10-Methylenetetrahydrofolate + NADP+ <=> 5,10-Methenyltetrahydrofolate + NADPH (R01220, EC 1.5.1.5). Catalysed by methylenetetrahydrofolate dehydrogenase (NADP+) / methenyltetrahydrofolate cyclohydrolase / formyltetrahydrofolate synthetase: MTHFD1.
(2R)-3-Sulfolactate <=> 3-Sulfopyruvate. (2R)-3-Sulfolactate + NAD+ <=> 3-Sulfopyruvate + NADH + H+ (R07136, EC 1.1.1.37). Catalysed by malate dehydrogenase: MDH1; malate dehydrogenase: MDH2.
3-Oxopropanoate <=> Acetyl-CoA. 3-Oxopropanoate + CoA + NAD+ <=> Acetyl-CoA + CO2 + NADH + H+ (R00705, EC 1.2.1.18, 1.2.1.27). Catalysed by malonate-semialdehyde dehydrogenase (acetylating) / methylmalonate-semialdehyde dehydrogenase: ALDH6A1 (110400923).
3-Oxopropanoate <=> Acetyl-CoA. 3-Oxopropanoate + CoA + NADP+ <=> Acetyl-CoA + CO2 + NADPH + H+ (R00706, EC 1.2.1.18). Catalysed by malonate-semialdehyde dehydrogenase (acetylating) / methylmalonate-semialdehyde dehydrogenase: ALDH6A1.
Glycerone <=> Glycerone phosphate. ATP + Glycerone <=> ADP + Glycerone phosphate (R01011, EC 2.7.1.29). Catalysed by triose/dihydroxyacetone kinase / FAD-AMP lyase (cyclizing): TKFC (110400834).
D-Fructose 6-phosphate <=> D-Fructose 1,6-bisphosphate. ATP + D-Fructose 6-phosphate <=> ADP + D-Fructose 1,6-bisphosphate (R00756, EC 2.7.1.11). Catalysed by 6-phosphofructokinase 1: PFKM (110390893), PFKP (110393168), PFKL (110398900).
(S)-Malate <=> Pyruvate + CO2. (S)-Malate + NADP+ <=> Pyruvate + CO2 + NADPH + H+ (R00216, EC 1.1.1.40). Catalysed by malate dehydrogenase (oxaloacetate-decarboxylating)(NADP+): ME3 (110390833), ME1 (110396179).
Sulfate <=> Adenylyl sulfate. ATP + Sulfate <=> Diphosphate + Adenylyl sulfate (R00529, EC 2.7.7.4). Catalysed by 3'-phosphoadenosine 5'-phosphosulfate synthase: PAPSS2 (110390503), PAPSS1 (110397840).
Adenylyl sulfate <=> 3'-Phosphoadenylyl sulfate. ATP + Adenylyl sulfate <=> ADP + 3'-Phosphoadenylyl sulfate (R00509, EC 2.7.1.25). Catalysed by 3'-phosphoadenosine 5'-phosphosulfate synthase: PAPSS2, PAPSS1.
Acetaldehyde <=> Acetate. Acetaldehyde + NAD+ + H2O <=> Acetate + NADH + H+ (R00710, EC 1.2.1.3). Catalysed by aldehyde dehydrogenase (NAD+): ALDH2 (110406630), ALDH3A2 (110407636); aldehyde dehydrogenase family 9 member A1: ALDH9A1 (110402617); aldehyde dehydrogenase family 7 member A1: ALDH7A1 (110389971).
Acetaldehyde <=> Acetate. Acetaldehyde + NADP+ + H2O <=> Acetate + NADPH + H+ (R00711, EC 1.2.1.5). Catalysed by aldehyde dehydrogenase (NAD(P)+): NDUFS8 (110401241), 110401243, 110401244.
Ethylene oxide <=> Ethylene glycol. Ethylene oxide + H2O <=> Ethylene glycol (R05842, EC 3.3.2.10). Catalysed by soluble epoxide hydrolase / lipid-phosphate phosphatase: EPHX2 (110396327).
Glycolate <=> Glyoxylate. Glycolate + NADP+ <=> Glyoxylate + NADPH + H+ (R00465, EC 1.1.1.79). Catalysed by glyoxylate/hydroxypyruvate reductase: GRHPR.
Glycolate <=> Glyoxylate. Glycolate + Oxygen <=> Glyoxylate + Hydrogen peroxide (R00475, EC 1.1.3.15). Catalysed by (S)-2-hydroxy-acid oxidase: HAO1 (110396665), HAO2 (110398865).
Succinate <=> Succinyl-CoA. ITP + Succinate + CoA <=> IDP + Orthophosphate + Succinyl-CoA (R00727, EC 6.2.1.4). Catalysed by succinyl-CoA synthetase alpha subunit: SUCLG1 (110397614); succinyl-CoA synthetase beta subunit: SUCLA2 (110387697), SUCLG2 (110404748).
Fumarate + Acetoacetate <=> 4-Fumarylacetoacetate. Acetoacetate + Fumarate <=> 4-Fumarylacetoacetate + H2O (R01364, EC 3.7.1.2). Catalysed by fumarylacetoacetase: FAH (110403683).
Pyruvate <=> Phosphoenolpyruvate. ATP + Pyruvate <=> ADP + Phosphoenolpyruvate (R00200, EC 2.7.1.40). Catalysed by pyruvate kinase: PKM (110403600).
Pyruvate <=> Acetyl-CoA. Pyruvate + CoA + NAD+ <=> Acetyl-CoA + CO2 + NADH + H+ (R00209, EC 1.2.1.104). Catalysed by pyruvate dehydrogenase E1 component subunit alpha: PDHA1 (110404675); pyruvate dehydrogenase E1 component subunit beta: PDHB (110404667); dihydrolipoyl dehydrogenase: DLD (110392389); pyruvate dehydrogenase E2 component (dihydrolipoyllysine-residue acetyltransferase): DLAT (110387572).
Succinate semialdehyde <=> Succinate. Succinate semialdehyde + NAD+ + H2O <=> Succinate + NADH + H+ (R00713, EC 1.2.1.24). Catalysed by succinate-semialdehyde dehydrogenase: ALDH5A1 (110393478).
Oxaloacetate <=> Phosphoenolpyruvate. GTP + Oxaloacetate <=> GDP + Phosphoenolpyruvate + CO2 (R00431, EC 4.1.1.32). Catalysed by phosphoenolpyruvate carboxykinase (GTP): PCK1 (110408320).
Oxaloacetate <=> Phosphoenolpyruvate. ITP + Oxaloacetate <=> IDP + Phosphoenolpyruvate + CO2 (R00726, EC 4.1.1.32). Catalysed by phosphoenolpyruvate carboxykinase (GTP): PCK1.
L-Glutamate <=> 2-Oxoglutarate. L-Glutamate + NAD+ + H2O <=> 2-Oxoglutarate + Ammonia + NADH + H+ (R00243, EC 1.4.1.3). Catalysed by glutamate dehydrogenase (NAD(P)+): GLUD1.
2-Oxoglutarate <=> Succinyl-CoA. 2-Oxoglutarate + CoA + NAD+ <=> Succinyl-CoA + CO2 + NADH + H+ (R08549, EC 1.2.1.105). Catalysed by 2-oxoglutarate dehydrogenase E1 component: OGDH (110387107), OGDHL (110400201); dihydrolipoyl dehydrogenase: DLD; 2-oxoglutarate dehydrogenase E2 component (dihydrolipoamide succinyltransferase): DLST (110401230).
L-Glutamate <=> 4-Aminobutanoate. L-Glutamate <=> 4-Aminobutanoate + CO2 (R00261, EC 4.1.1.15). Catalysed by glutamate decarboxylase: GAD2 (110394156), GAD1 (110399918).
4-Aminobutanoate <=> Succinate semialdehyde. 4-Aminobutanoate + 2-Oxoglutarate <=> Succinate semialdehyde + L-Glutamate (R01648, EC 2.6.1.19). Catalysed by 4-aminobutyrate aminotransferase / (S)-3-amino-2-methylpropionate transaminase: ABAT (110405784).
L-Glutamate <=> L-Glutamyl-tRNA(Glu). tRNA(Glu) + L-Glutamate + ATP <=> L-Glutamyl-tRNA(Glu) + Diphosphate + AMP (R05578, EC 6.1.1.17). Catalysed by glutamyl-tRNA synthetase: EARS2 (110405605); bifunctional glutamyl/prolyl-tRNA synthetase: EPRS1 (110397037).
5-Aminolevulinate <=> Porphobilinogen. 2 5-Aminolevulinate <=> Porphobilinogen + 2 H2O (R00036, EC 4.2.1.24). Catalysed by porphobilinogen synthase: ALAD (110406873).
Porphobilinogen <=> Hydroxymethylbilane. 4 Porphobilinogen + H2O <=> Hydroxymethylbilane + 4 Ammonia (R00084, EC 2.5.1.61). Catalysed by hydroxymethylbilane synthase: HMBS (110387583).
Hydroxymethylbilane <=> Uroporphyrinogen III. Hydroxymethylbilane <=> Uroporphyrinogen III + H2O (R03165, EC 4.2.1.75). Catalysed by uroporphyrinogen-III synthase: UROS (110399396).
Isocitrate <=> 2-Oxoglutarate. Isocitrate + NAD+ <=> 2-Oxoglutarate + CO2 + NADH + H+ (R00709, EC 1.1.1.41). Catalysed by isocitrate dehydrogenase (NAD+): IDH3B (110390967), IDH3A (110403499).
3-Phospho-D-glycerate <=> 3-Phosphonooxypyruvate. 3-Phospho-D-glycerate + NAD+ <=> 3-Phosphonooxypyruvate + NADH + H+ (R01513, EC 1.1.1.95). Catalysed by D-3-phosphoglycerate dehydrogenase / 2-oxoglutarate reductase: PHGDH (110402207).
D-Ribose 5-phosphate <=> 5-Phospho-alpha-D-ribose 1-diphosphate. ATP + D-Ribose 5-phosphate <=> AMP + 5-Phospho-alpha-D-ribose 1-diphosphate (R01049, EC 2.7.6.1). Catalysed by ribose-phosphate pyrophosphokinase: PRPS1 (110403246), PRPS2 (110405312).
L-Pipecolate <=> (S)-2,3,4,5-Tetrahydropyridine-2-carboxylate. L-Pipecolate + Oxygen <=> (S)-2,3,4,5-Tetrahydropyridine-2-carboxylate + Hydrogen peroxide (R02204, EC 1.5.3.7). Catalysed by sarcosine oxidase / L-pipecolate oxidase: PIPOX (110407676).
L-2-Aminoadipate 6-semialdehyde <=> L-2-Aminoadipate. L-2-Aminoadipate 6-semialdehyde + NAD+ + H2O <=> L-2-Aminoadipate + NADH + H+ (R03102, EC 1.2.1.31). Catalysed by aldehyde dehydrogenase family 7 member A1: ALDH7A1.
L-2-Aminoadipate 6-semialdehyde <=> L-2-Aminoadipate. L-2-Aminoadipate 6-semialdehyde + NADP+ + H2O <=> L-2-Aminoadipate + NADPH + H+ (R03103, EC 1.2.1.31). Catalysed by aldehyde dehydrogenase family 7 member A1: ALDH7A1.
L-Serine <=> 5,10-Methylenetetrahydromethanopterin. L-Serine + 5,6,7,8-Tetrahydromethanopterin <=> 5,10-Methylenetetrahydromethanopterin + Glycine + H2O (R09099, EC 2.1.2.1). Catalysed by glycine hydroxymethyltransferase: 110391791, SHMT1.
2-Phospho-D-glycerate <=> 3-Phospho-D-glycerate (R01518, EC 5.4.2.11). Catalysed by 2,3-bisphosphoglycerate-dependent phosphoglycerate mutase: PGAM1 (110400347); bisphosphoglycerate/phosphoglycerate mutase: BPGM (110395716).
alpha-D-Glucose 6-phosphate <=> beta-D-Fructose 6-phosphate (R02740, EC 5.3.1.9). Catalysed by glucose-6-phosphate isomerase: GPI.
Homogentisate <=> 4-Maleylacetoacetate. Homogentisate + Oxygen <=> 4-Maleylacetoacetate (R02519, EC 1.13.11.5). Catalysed by homogentisate 1,2-dioxygenase: HGD (110399163).
4-Maleylacetoacetate <=> 4-Fumarylacetoacetate (R03181, EC 5.2.1.2). Catalysed by maleylacetoacetate isomerase: GSTZ1 (110401671).
3-Fumarylpyruvate <=> Fumarate + Pyruvate. 3-Fumarylpyruvate + H2O <=> Fumarate + Pyruvate (R01085, EC 3.7.1.5). Catalysed by acylpyruvate hydrolase: FAHD1 (110405833).
Gentisate aldehyde <=> 2,5-Dihydroxybenzoate. 2,5-Dihydroxybenzoate + Hydrogen peroxide <=> Gentisate aldehyde + Oxygen + H2O (R02657, EC 1.2.3.1). Catalysed by aldehyde oxidase: AOX1 (110400687).
S-(Hydroxymethyl)glutathione <=> S-Formylglutathione. S-(Hydroxymethyl)glutathione + NAD+ <=> S-Formylglutathione + NADH + H+ (R06983, EC 1.1.1.284). Catalysed by S-(hydroxymethyl)glutathione dehydrogenase / alcohol dehydrogenase: 110397269.
S-Formylglutathione <=> Formate. S-Formylglutathione + H2O <=> Formate + Glutathione (R00527, EC 3.1.2.12). Catalysed by S-formylglutathione hydrolase: ESD (110387680).
5-Methyltetrahydrofolate <=> 5,10-Methylenetetrahydrofolate. 5-Methyltetrahydrofolate + NADP+ <=> 5,10-Methylenetetrahydrofolate + NADPH + H+ (R01224, EC 1.5.1.53). Catalysed by methylenetetrahydrofolate reductase (NADPH): MTHFR (110408579).
D-Gluconic acid <=> 6-Phospho-D-gluconate. ATP + D-Gluconic acid <=> ADP + 6-Phospho-D-gluconate (R01737, EC 2.7.1.12). Catalysed by gluconokinase: IDNK (110389609).
Xanthine <=> Urate. Xanthine + NAD+ + H2O <=> Urate + NADH + H+ (R02103, EC 1.17.1.4). Catalysed by xanthine dehydrogenase/oxidase: XDH (110395607).
Urate <=> 5-Hydroxyisourate. Urate + Oxygen + H2O <=> 5-Hydroxyisourate + Hydrogen peroxide (R02106, EC 1.7.3.3). Catalysed by urate oxidase: 110402305.
Ammonia <=> L-Glutamine. ATP + L-Glutamate + Ammonia <=> ADP + Orthophosphate + L-Glutamine (R00253, EC 6.3.1.2). Catalysed by glutamine synthetase: GLUL (110402537), 110406932.
1,3,7-Trimethyluric acid <=> 3,6,8-Trimethylallantoin. 1,3,7-Trimethyluric acid + Oxygen + 2 H2O <=> 3,6,8-Trimethylallantoin + CO2 + Hydrogen peroxide (R07981, EC 1.7.3.3). Catalysed by urate oxidase: 110402305.
3'-Phosphoadenylyl sulfate <=> Adenylyl sulfate. 3'-Phosphoadenylyl sulfate + H2O <=> Adenylyl sulfate + Orthophosphate (R00508, EC 3.1.3.7). Catalysed by 3'(2'), 5'-bisphosphate nucleotidase: BPNT1 (110397040); Golgi-resident PAP phosphatase: BPNT2 (110393861).
Sulfite <=> Sulfate. Sulfite + Oxygen + H2O <=> Sulfate + Hydrogen peroxide (R00533, EC 1.8.3.1). Catalysed by sulfite oxidase: SUOX (110389138).
Hydrogen sulfide <=> S-Sulfanylglutathione. Hydrogen sulfide + Glutathione + Quinone <=> S-Sulfanylglutathione + Hydroquinone (R11929, EC 1.8.5.8). Catalysed by eukaryotic sulfide quinone oxidoreductase: SQOR (110404052).
Methanethiol <=> Hydrogen sulfide. Methanethiol + Oxygen + H2O <=> Hydrogen sulfide + Formaldehyde + Hydrogen peroxide (R01851, EC 1.8.3.4). Catalysed by methanethiol oxidase: 110387893, 110387894, 110387895.
Thiosulfate <=> Sulfite. Thiosulfate + Cyanide ion <=> Sulfite + Thiocyanate (R01931, EC 2.8.1.1). Catalysed by thiosulfate/3-mercaptopyruvate sulfurtransferase: 110393232, 110393238.
Carbamoyl phosphate <=> Ammonia + CO2. 2 ATP + Ammonia + CO2 + H2O <=> 2 ADP + Orthophosphate + Carbamoyl phosphate (R00149, EC 6.3.4.16). Catalysed by carbamoyl-phosphate synthase (ammonia): CPS1 (110399288).
D-Glucose 1-phosphate <=> UDP-glucose. UTP + D-Glucose 1-phosphate <=> Diphosphate + UDP-glucose (R00289, EC 2.7.7.9). Catalysed by UTP--glucose-1-phosphate uridylyltransferase: UGP2 (110395438).
UDP-glucose <=> UDP-glucuronate. UDP-glucose + H2O + 2 NAD+ <=> UDP-glucuronate + 2 NADH + 2 H+ (R00286, EC 1.1.1.22). Catalysed by UDPglucose 6-dehydrogenase: UGDH (110397691).
O-Phospho-L-serine <=> L-Serine. O-Phospho-L-serine + H2O <=> L-Serine + Orthophosphate (R00582, EC 3.1.3.3). Catalysed by phosphoserine phosphatase: PSPH (110407842).
Ethanol <=> Acetaldehyde. Ethanol + NADP+ <=> Acetaldehyde + NADPH + H+ (R00746, EC 1.1.1.2). Catalysed by alcohol dehydrogenase (NADP+): AKR1A1 (110402948).
Ethanol <=> Acetaldehyde. Ethanol + NAD+ <=> Acetaldehyde + NADH + H+ (R00754, EC 1.1.1.1). Catalysed by S-(hydroxymethyl)glutathione dehydrogenase / alcohol dehydrogenase: 110397269.
D-Fructose <=> D-Fructose 1-phosphate. ATP + D-Fructose <=> ADP + D-Fructose 1-phosphate (R00866, EC 2.7.1.3). Catalysed by ketohexokinase: KHK (110396880).
D-Fructose 1-phosphate <=> Glycerone phosphate. D-Fructose 1-phosphate <=> Glycerone phosphate + D-Glyceraldehyde (R02568, EC 4.1.2.13). Catalysed by fructose-bisphosphate aldolase, class I: ALDOB, ALDOC.
alpha-D-Glucose <=> beta-D-Glucose (R01602, EC 5.1.3.3). Catalysed by aldose 1-epimerase: GALM (110395973).
D-Glucono-1,5-lactone <=> D-Gluconic acid. D-Glucono-1,5-lactone + H2O <=> D-Gluconic acid (R01519, EC 3.1.1.17). Catalysed by gluconolactonase: 110392824, 110406009.
beta-D-Glucose <=> beta-D-Glucose 6-phosphate. ATP + beta-D-Glucose <=> ADP + beta-D-Glucose 6-phosphate (R01600, EC 2.7.1.1, 2.7.1.2). Catalysed by hexokinase: HK2 (110387156), 110399272, 110399274, 110405141; glucokinase: GCK (110387119).
beta-D-Glucose <=> beta-D-Glucose 6-phosphate. beta-D-Glucose + ADP <=> beta-D-Glucose 6-phosphate + AMP (R09086, EC 2.7.1.147). Catalysed by ADP-dependent glucokinase: ADPGK (110403602).
alpha-D-Glucose <=> alpha-D-Glucose 6-phosphate. ATP + alpha-D-Glucose <=> ADP + alpha-D-Glucose 6-phosphate (R01786, EC 2.7.1.1, 2.7.1.2). Catalysed by hexokinase: HK2, 110399272, 110399274, 110405141; glucokinase: GCK.
alpha-D-Glucose <=> alpha-D-Glucose 6-phosphate. alpha-D-Glucose + ADP <=> alpha-D-Glucose 6-phosphate + AMP (R09085, EC 2.7.1.147). Catalysed by ADP-dependent glucokinase: ADPGK.
D-Glucose 1-phosphate <=> alpha-D-Glucose 6-phosphate (R00959, EC 5.4.2.2). Catalysed by phosphoglucomutase: PGM1 (110402844); phosphoglucomutase / phosphopentomutase: PGM2 (110397320).
Butanoyl-CoA <=> Crotonoyl-CoA. Butanoyl-CoA + FAD <=> FADH2 + Crotonoyl-CoA (R01175, EC 1.3.8.1). Catalysed by butyryl-CoA dehydrogenase: ACADS (110406474).
Benzoyl phosphate <=> Benzoate. Benzoyl phosphate + H2O <=> Benzoate + Orthophosphate (R01421, EC 3.6.1.7). Catalysed by acylphosphatase: ACYP2 (110396015), ACYP1 (110402135).
Pyridoxal <=> 4-Pyridoxate. Pyridoxal + Oxygen + H2O <=> 4-Pyridoxate + Hydrogen peroxide (R01709, EC 1.2.3.1). Catalysed by aldehyde oxidase: AOX1.
Pyridoxamine <=> Pyridoxal. Pyridoxamine + H2O + Oxygen <=> Pyridoxal + Ammonia + Hydrogen peroxide (R01710, EC 1.4.3.5). Catalysed by pyridoxamine 5'-phosphate oxidase: PNPO (110388595).
Pyridoxine <=> Pyridoxal. Pyridoxine + Oxygen <=> Pyridoxal + Hydrogen peroxide (R01711, EC 1.4.3.5). Catalysed by pyridoxamine 5'-phosphate oxidase: PNPO.
L-Threonine <=> Glycine. L-Threonine <=> Glycine + Acetaldehyde (R00751, EC 4.1.2.48). Catalysed by threonine aldolase: 110407437.
(S)-Lactate <=> Pyruvate. (S)-Lactate + NAD+ <=> Pyruvate + NADH + H+ (R00703, EC 1.1.1.27). Catalysed by L-lactate dehydrogenase: LDHB (110396279), 110401283.
epsilon-Caprolactone <=> 6-Hydroxyhexanoic acid. epsilon-Caprolactone + H2O <=> 6-Hydroxyhexanoic acid (R03751, EC 3.1.1.17). Catalysed by gluconolactonase: 110392824, 110406009.
6-Hydroxyhexanoic acid <=> Adipate semialdehyde. 6-Hydroxyhexanoic acid + NADP+ <=> Adipate semialdehyde + NADPH + H+ (R05231, EC 1.1.1.2). Catalysed by alcohol dehydrogenase (NADP+): AKR1A1.
3-Hydroxy-3-(4-methylpent-3-en-1-yl)glutaryl-CoA <=> 7-Methyl-3-oxo-6-octenoyl-CoA. 3-Hydroxy-3-(4-methylpent-3-en-1-yl)glutaryl-CoA <=> 7-Methyl-3-oxo-6-octenoyl-CoA + Acetate (R08090, EC 4.1.3.4). Catalysed by hydroxymethylglutaryl-CoA lyase: HMGCL (110387305), HMGCLL1 (110396221).
3-Hydroxy-5-methylhex-4-enoyl-CoA <=> 5-Methyl-3-oxo-4-hexenoyl-CoA. 3-Hydroxy-5-methylhex-4-enoyl-CoA + NAD+ <=> 5-Methyl-3-oxo-4-hexenoyl-CoA + NADH + H+ (R08094, EC 1.1.1.35). Catalysed by 3-hydroxyacyl-CoA dehydrogenase: HADH.
O-Phospho-L-serine <=> 3-Phosphonooxypyruvate. O-Phospho-L-serine + 2-Oxoglutarate <=> 3-Phosphonooxypyruvate + L-Glutamate (R04173, EC 2.6.1.52). Catalysed by phosphoserine aminotransferase: PSAT1 (110390083).
Protoanemonin <=> cis-Acetylacrylate. Protoanemonin + H2O <=> cis-Acetylacrylate (R05510, EC 3.1.1.45). Catalysed by carboxymethylenebutenolidase: CMBL (110394873), 110394874.
cis-4-Carboxymethylenebut-2-en-4-olide <=> 2-Maleylacetate. cis-4-Carboxymethylenebut-2-en-4-olide + H2O <=> 2-Maleylacetate (R03893, EC 3.1.1.45). Catalysed by carboxymethylenebutenolidase: CMBL, 110394874.
Chloroacetaldehyde <=> Chloroacetic acid. Chloroacetaldehyde + NAD+ + H2O <=> Chloroacetic acid + NADH + H+ (R05286, EC 1.2.1.3). Catalysed by aldehyde dehydrogenase (NAD+): ALDH2, ALDH3A2.
trans-3-Chloro-2-propene-1-ol <=> trans-3-Chloroallyl aldehyde. trans-3-Chloro-2-propene-1-ol + NAD+ <=> trans-3-Chloroallyl aldehyde + NADH + H+ (R05233, EC 1.1.1.1). Catalysed by S-(hydroxymethyl)glutathione dehydrogenase / alcohol dehydrogenase: 110397269.
trans-3-Chloroallyl aldehyde <=> trans-3-Chloroacrylic acid. trans-3-Chloroallyl aldehyde + H2O <=> trans-3-Chloroacrylic acid + 2 H+ (R05237, EC 1.2.1.3). Catalysed by aldehyde dehydrogenase (NAD+): ALDH2, ALDH3A2.
cis-3-Chloro-2-propene-1-ol <=> cis-3-Chloroallyl aldehyde. cis-3-Chloro-2-propene-1-ol + NAD+ <=> cis-3-Chloroallyl aldehyde + NADH + H+ (R05234, EC 1.1.1.1). Catalysed by S-(hydroxymethyl)glutathione dehydrogenase / alcohol dehydrogenase: 110397269.
cis-3-Chloroallyl aldehyde <=> cis-3-Chloroacrylic acid. cis-3-Chloroallyl aldehyde + H2O <=> cis-3-Chloroacrylic acid + 2 H+ (R05238, EC 1.2.1.3). Catalysed by aldehyde dehydrogenase (NAD+): ALDH2, ALDH3A2.
Phenylacetaldehyde <=> Phenylacetic acid. Phenylacetaldehyde + NAD+ + H2O <=> Phenylacetic acid + NADH + H+ (R02536, EC 1.2.1.5). Catalysed by aldehyde dehydrogenase (NAD(P)+): NDUFS8, 110401243, 110401244.
Phenylacetaldehyde <=> Phenylacetic acid. Phenylacetaldehyde + NADP+ + H2O <=> Phenylacetic acid + NADPH + H+ (R02537, EC 1.2.1.5). Catalysed by aldehyde dehydrogenase (NAD(P)+): NDUFS8, 110401243, 110401244.
cis-2-Chloro-4-carboxymethylenebut-2-en-1,4-olide <=> 2-Chloromaleylacetate. cis-2-Chloro-4-carboxymethylenebut-2-en-1,4-olide + H2O <=> 2-Chloromaleylacetate (R05511, EC 3.1.1.45). Catalysed by carboxymethylenebutenolidase: CMBL, 110394874.
trans-4-Carboxymethylenebut-2-en-4-olide <=> 2-Maleylacetate. trans-4-Carboxymethylenebut-2-en-4-olide + H2O <=> 2-Maleylacetate (R06838, EC 3.1.1.45). Catalysed by carboxymethylenebutenolidase: CMBL, 110394874.
2,5-Dichloro-carboxymethylenebut-2-en-4-olide <=> 2,5-Dichloro-4-oxohex-2-enedioate. 2,5-Dichloro-carboxymethylenebut-2-en-4-olide + H2O <=> 2,5-Dichloro-4-oxohex-2-enedioate (R06835, EC 3.1.1.45). Catalysed by carboxymethylenebutenolidase: CMBL, 110394874.
1-Hydroxymethylnaphthalene <=> 1-Naphthaldehyde. 1-Hydroxymethylnaphthalene + NAD+ <=> 1-Naphthaldehyde + NADH + H+ (R06917, EC 1.1.1.1). Catalysed by S-(hydroxymethyl)glutathione dehydrogenase / alcohol dehydrogenase: 110397269.
(2-Naphthyl)methanol <=> 2-Naphthaldehyde. (2-Naphthyl)methanol + NAD+ <=> 2-Naphthaldehyde + NADH + H+ (R06927, EC 1.1.1.1). Catalysed by S-(hydroxymethyl)glutathione dehydrogenase / alcohol dehydrogenase: 110397269.
2,4-Diamino-6-nitrotoluene <=> 4-Acetamido-2-amino-6-nitrotoluene. 2,4-Diamino-6-nitrotoluene + Acetyl-CoA <=> 4-Acetamido-2-amino-6-nitrotoluene + CoA (R08036, EC 2.3.1.5). Catalysed by arylamine N-acetyltransferase: 110404203, 110404204, NAT1 (110404205).
Citronellyl-CoA <=> Geranoyl-CoA. Citronellyl-CoA + Acceptor <=> Geranoyl-CoA + Reduced acceptor (R08089, EC 1.3.99.-). Catalysed by citronellyl-CoA dehydrogenase: 110395032.
5-Fluoromuconolactone <=> 2-Maleylacetate. 5-Fluoromuconolactone + H2O <=> 2-Maleylacetate + Hydrofluoric acid (R08120, EC 3.1.1.45). Catalysed by carboxymethylenebutenolidase: CMBL, 110394874.
4-Fluoromuconolactone <=> 2-Maleylacetate. 4-Fluoromuconolactone + H2O <=> 2-Maleylacetate + Hydrofluoric acid (R08121, EC 3.1.1.45). Catalysed by carboxymethylenebutenolidase: CMBL, 110394874.
2,3,5-Trichlorodienelactone <=> 2,3,5-Trichloromaleylacetate. 2,3,5-Trichlorodienelactone + H2O <=> 2,3,5-Trichloromaleylacetate (R09136, EC 3.1.1.45). Catalysed by carboxymethylenebutenolidase: CMBL, 110394874.
3-Chloro-2-methyldienelactone <=> 3-Chloro-2-methylmaleylacetate. 3-Chloro-2-methyldienelactone + H2O <=> 3-Chloro-2-methylmaleylacetate (R09220, EC 3.1.1.45). Catalysed by carboxymethylenebutenolidase: CMBL, 110394874.
2-Chloro-5-methyl-cis-dienelactone <=> 2-Chloro-5-methylmaleylacetate. 2-Chloro-5-methyl-cis-dienelactone + H2O <=> 2-Chloro-5-methylmaleylacetate (R09222, EC 3.1.1.45). Catalysed by carboxymethylenebutenolidase: CMBL, 110394874.

## Other genes on the map
AMACR (110390025): alpha-methylacyl-CoA racemase [K01796; EC 5.1.99.4]
PDHX (110401235): pyruvate dehydrogenase protein X component, mitochondrial isoform X1 [K13997]

The pathway described above: Microbial metabolism in diverse environments - Numida meleagris (helmeted guineafowl)
KEGG pathway nmel01120
Class: Pathway map

## Modules complete in this genome
Pentose phosphate pathway (Pentose phosphate cycle) (M00004)
Pentose phosphate pathway, oxidative phase, glucose-6P => ribulose-5P (M00006)
Pentose phosphate pathway, non-oxidative phase, fructose-6P => ribose-5P (M00007)
